Generated by homology with MetaCyc database (JunGeng/Microbiota-D3): UDP-N-acetylmuramoyl-pentapeptide biosynthesis II (lysine-containing)
Organism: Ruminococcus sp.
6 reactions and 7 genes.

- L-glutamate <-> D-glutamate in the system. glutamate racemase (EC 5.1.1.3), encoded by YP_007783143.1.
- ATP + UDP-N-acetyl-alpha-D-muramoyl-L-alanine + D-glutamate -> ADP + H+ + phosphate + UDP-N-acetyl-alpha-D-muramoyl-L-alanyl-D-glutamate in the system. UDP-N-acetylmuramoylalanine--D-glutamate ligase;UDP-N-acetylmuramoyl-L-alaninemdashD-glutamate ligase (EC 6.3.2.9), encoded by YP_007783897.1.
- ATP + 2 D-alanine -> ADP + D-alanyl-D-alanine + H+ + phosphate in the system. D-alanine-D-alanine ligase;D-alaninemdashD-alanine ligase;D-alanine--D-alanine ligase;D-alanine:D-alanine ligase (EC 6.3.2.4), encoded by YP_007784080.1.
- ATP + UDP-N-acetyl-alpha-D-muramoyl-L-alanyl-gamma-D-glutamyl-L-lysine + D-alanyl-D-alanine -> ADP + UDP-N-acetyl-alpha-D-muramoyl-L-alanyl-gamma-D-glutamyl-L-lysyl-D-alanyl-D-alanine + H+ + phosphate in the system. UDP-N-acetylmuramoyl-tripeptide--D-alanyl-D-alanine ligase (EC 6.3.2.10), encoded by YP_007784079.1.
- phosphoenolpyruvate + UDP-N-acetyl-alpha-D-glucosamine -> phosphate + UDP-N-acetyl-alpha-D-glucosamine-enolpyruvate in the system. UDP-N-acetylglucosamine 1-carboxyvinyltransferase;UDP-N-acetylglucosamine enolpyruvyl transferase (EC 2.5.1.7), encoded by YP_007783895.1 or YP_007784384.1.
- ATP + L-alanine + UDP-N-acetyl-alpha-D-muramate -> ADP + UDP-N-acetyl-alpha-D-muramoyl-L-alanine + H+ + phosphate in the system. UDP-N-acetylmuramatemdashL-alanine ligase;UDP-N-acetylmuramate--L-alanine ligase;UDP-N-acetylmuramoyl--L-alanine ligase (EC 6.3.2.8), encoded by YP_007783445.1.

Genes: YP_007783143.1, YP_007784080.1, YP_007784079.1, YP_007783895.1, YP_007784384.1, YP_007783897.1, YP_007783445.1